Clostridium_difficile_630_SEED_model (csbl/Jenior_CdifficileGENRE_2021): Glycerophospholipid metabolism
Organism: Clostridioides difficile 630
8 reactions and 8 genes.
The model file names no subsystems; reactions are grouped by the subsystem or pathway that their identifiers have in BiGG, VMH, KEGG or MetaCyc, so a group may be only a fragment of its pathway.

- H2O + Glycerophosphocholine => H+ + Glycerol-3-phosphate + Choline in the cytosol_0. sn-Glycero-3-phosphocholine glycerophosphohydrolase (EC 3.1.4.2, 3.1.4.46), encoded by fig|272563.8.peg.1743 or fig|272563.8.peg.1473.
- NADP + Glycerol-3-phosphate <=> NADPH + H+ + Glycerone-phosphate in the cytosol_0. sn-Glycerol-3-phosphate:NADP+ 2-oxidoreductase (EC 1.1.1.94), encoded by fig|272563.8.peg.2754 or fig|272563.8.peg.2754.
- NAD + Glycerol-3-phosphate <=> NADH + H+ + Glycerone-phosphate in the cytosol_0. sn-Glycerol-3-phosphate:NAD+ 2-oxidoreductase (EC 1.1.1.8, 1.1.1.94), encoded by fig|272563.8.peg.2754 or fig|272563.8.peg.2754.
- Glycerone-phosphate + Acyl-CoA <=> CoA + Acylglycerone phosphate in the cytosol_0. Acyl-CoA:glycerone-phosphate O-acyltransferase (EC 2.3.1.42), encoded by fig|272563.8.peg.1917.
- H2O + Glycerophosphoethanolamine <=> H+ + Glycerol-3-phosphate + Aminoethanol in the cytosol_0. sn-Glycero-3-phosphoethanolamine glycerophosphohydrolase (EC 3.1.4.2, 3.1.4.46), encoded by fig|272563.8.peg.1473 or fig|272563.8.peg.1743.
- 2 H+ + Glycerol-3-phosphate + CMP => H2O + CDPglycerol in the cytosol_0. CDPglycerol phosphoglycerohydrolase (EC 3.6.1.16), encoded by unknown gene.
- Aminoethanol => NH3 + Acetaldehyde in the cytosol_0. ethanolamine ammonia lyase acetaldehyde forming (EC 4.3.1.7), encoded by fig|272563.8.peg.2009 or fig|272563.8.peg.2010 or fig|272563.8.peg.1401.
- CTP + Phosphoethanolamine <=> PPi + CDPethanolamine in the cytosol_0. CTP:ethanolamine-phosphate cytidylyltransferase (EC 2.7.7.14), encoded by fig|272563.8.peg.2647.

Genes: fig|272563.8.peg.2009, fig|272563.8.peg.2010, fig|272563.8.peg.1401, fig|272563.8.peg.2754, fig|272563.8.peg.1743, fig|272563.8.peg.1473, fig|272563.8.peg.2647, fig|272563.8.peg.1917